# Propanoate metabolism - Pseudoalteromonas sp. 13-15
KEGG pathway psuz00640
Organism: Pseudoalteromonas sp. 13-15
Genes are placed on KEGG's reference pathway by orthology. The organism may not use every step.
Only part of this genome's gene assignments is listed here.
Class: Metabolism > Carbohydrate metabolism

[Reactions]
  Propanoyl-CoA <=> Propionyladenylate. Propionyladenylate + CoA <=> AMP + Propanoyl-CoA (R00926, EC 6.2.1.17). Catalysed by propionyl-CoA synthetase: prpE (ATS72_014610).
  Propionyladenylate <=> Propanoate. ATP + Propanoate <=> Diphosphate + Propionyladenylate (R01354, EC 6.2.1.17). Catalysed by propionyl-CoA synthetase: prpE.
  Enzyme N6-(dihydrolipoyl)lysine => Enzyme N6-(lipoyl)lysine. Enzyme N6-(dihydrolipoyl)lysine + NAD+ <=> Enzyme N6-(lipoyl)lysine + NADH + H+ (R07618, EC 1.8.1.4). Catalysed by dihydrolipoyl dehydrogenase: ATS72_009425.
